output_orthofinder_from_HS (PaulineGHG/aucomana): sucrose biosynthesis II
Organism: an organism or community that the file does not name
5 reactions and 5 genes.

1. UTP-glucose-1-phosphate uridylyltransferase
   α-D-glucopyranose 1-phosphate + H+ + UTP ⇌ UDP-α-D-glucose + diphosphate  (cytosol)
   Genes: LF82_0800

2. glucokinase
   D-glucopyranose + ATP → D-glucopyranose 6-phosphate + ADP + H+  (cytosol)
   Genes: LF82_0842

3. glucose-6-phosphate isomerase
   D-glucopyranose 6-phosphate ⇌ β-D-fructofuranose 6-phosphate  (cytosol)
   Genes: LF82_1629

4. phosphoglucomutase, alpha-D-glucose phosphate-specific
   α-D-glucopyranose 1-phosphate ⇌ D-glucopyranose 6-phosphate  (cytosol)
   Genes: LF82_1632

5. 4-alpha-glucanotransferase
   a plant soluble heteroglycan + D-glucopyranose ⇌ a plant soluble heteroglycan + maltose  (cytosol)
   Genes: LF82_1264